Lipids in an organism or community that the file does not name
Subsystem of SRR9206479.asm1 (Gibbons-Lab/2021_microbiome_course_data), a genome-scale metabolic model of an organism or community that the file does not name. It holds 5 reactions and 6 genes.
The model file names no subsystems; reactions are grouped by the subsystem or pathway that their identifiers have in BiGG, VMH, KEGG or MetaCyc, so a group may be only a fragment of its pathway.

- Acetyl-CoA + Decanoyl CoA <=> 3-Oxododecanoyl-CoA + CoA in the cytosol. Acetyl CoA C acyltransferase  decanoyl CoA (EC 2.3.1.16), no gene assigned.
- 2 2-Methylbutanoyl-CoA + O2 => 2 Trans-2-Methylbut-2-enoyl-CoA + 2 H2O in the cytosol. Acyl CoA dehydrogenase  2 methylbutnoyl CoA (EC 1.3.99.2), encoded by k141_41_154.
- Decanoyl CoA + NAD+ <=> Trans-Dec-2-enoyl-CoA + H+ + NADH in the cytosol. Acyl CoA dehydrogenase  decanoyl CoA (EC 1.3.99.3), encoded by k141_41_154.
- NAD+ + Palmitoyl-CoA (n-C16:0CoA) <=> H+ + Trans-Hexadec-2-enoyl-CoA + NADH in the cytosol. Acyl-CoA dehydrogenase (hexadecanoyl-CoA), encoded by k141_41_154.
- Acetyl-CoA + 17 H+ + 6 Malonyl CoA + 12 NADPH => 6 CO2 + 7 CoA + 5 H2O + 12 NADP+ + Tetradecanoate (n-C14:0) in the cytosol. B-ketoacyl synthetase (n-C14:0) (EC 2.3.1.41), encoded by (k141_17_8 and k141_47_57 and k141_54_83 and k141_58_33) or (k141_17_8 and k141_29_65 and k141_47_57 and k141_54_83 and k141_58_33).